One subsystem of AGORA2 Streptococcus pneumoniae England14 9, a genome-scale metabolic model of Streptococcus pneumoniae England14 9, version 2.01: 3 reactions.

- Water + hyaluronan → D-glucuronate + hyaluronan degradation product 1 in the extracellular space. beta-glucuronidase, hyaluronan degradation (EC 3.2.1.31), no gene assigned.
- Water + hyaluronan degradation product 1 → N-acetyl-D-glucosamine + hyaluronan biosynthesis, precursor 1 in the extracellular space. beta-N-acetylhexosaminidase, hyaluronan degradation (EC 3.2.1.52), no gene assigned.
- 2 Water + hyaluronan biosynthesis, precursor 1 → N-acetyl-D-glucosamine + D-glucuronate in the extracellular space. beta-glucuronidase, hyaluronan degradation (EC 3.2.1.31), no gene assigned.

Subsystem: Hyaluronan metabolism